One subsystem of DSM27147_S345.asm1 (Gibbons-Lab/2023_cdiff_venturelli), a genome-scale metabolic model of an organism or community that the file does not name: 5 reactions and 13 genes.
The model file names no subsystems; reactions are grouped by the subsystem or pathway that their identifiers have in BiGG, VMH, KEGG or MetaCyc, so a group may be only a fragment of its pathway.

reaction | equation | compartment | EC | gene rule | PMID
Glutamine synthetase | ATP + L-Glutamate + Ammonium => ADP + L-Glutamine + H+ + Phosphate | cytosol | 6.3.1.2 | DSM27147_S345_k141_279_83 | -
Glutaminase | L-Glutamine + H2O => L-Glutamate + Ammonium | cytosol | 1.4.1.13, 1.4.7.1, 3.5.1.2, 3.5.1.38, 4.3.3.6, 6.3.4.2, 6.3.5.2, 6.3.5.4, 6.3.5.5 | DSM27147_S345_k141_103_1 or DSM27147_S345_k141_103_2 or DSM27147_S345_k141_12_389 or DSM27147_S345_k141_153_92 or DSM27147_S345_k141_160_15 or DSM27147_S345_k141_175_80 or DSM27147_S345_k141_37_1 or DSM27147_S345_k141_37_2 or DSM27147_S345_k141_82_49 | -
Glutamate dehydrogenase  NAD | L-Glutamate + H2O + NAD+ <=> 2-Oxoglutarate + H+ + NADH + Ammonium | cytosol | 1.4.1.2, 1.4.1.3, 1.4.1.4 | DSM27147_S345_k141_153_73 | -
Glutamate synthase  NADH2 | 2-Oxoglutarate + L-Glutamine + H+ + NADH => 2 L-Glutamate + NAD+ | cytosol | 1.4.1.14 | DSM27147_S345_k141_279_87 or DSM27147_S345_k141_54_47 or DSM27147_S345_k141_82_49 | -
Glutamate synthase (NADPH) | 2-Oxoglutarate + L-Glutamine + H+ + NADPH => 2 L-Glutamate + NADP+ | cytosol | 1.4.1.13 | DSM27147_S345_k141_279_87 or DSM27147_S345_k141_54_47 or DSM27147_S345_k141_82_49 | -

Genes: DSM27147_S345_k141_279_83, DSM27147_S345_k141_153_73, DSM27147_S345_k141_103_1, DSM27147_S345_k141_103_2, DSM27147_S345_k141_12_389, DSM27147_S345_k141_153_92, DSM27147_S345_k141_160_15, DSM27147_S345_k141_175_80, DSM27147_S345_k141_37_1, DSM27147_S345_k141_37_2, DSM27147_S345_k141_82_49, DSM27147_S345_k141_279_87, DSM27147_S345_k141_54_47

Subsystem: Glutamate metabolism